Acetobacter_nitrogenifigens_DSM_23921_SEED_model (sandialabs/RetSynth): beta-Alanine metabolism
Organism: Acetobacter nitrogenifigens DSM 23921 = NBRC 105050
3 reactions and 3 genes.
The model file names no subsystems; reactions are grouped by the subsystem or pathway that their identifiers have in BiGG, VMH, KEGG or MetaCyc, so a group may be only a fragment of its pathway.

reaction | equation | compartment | EC | gene rule | PMID
L-Alanine:3-oxopropanoate aminotransferase | 3-Oxopropanoate + L-Alanine <=> beta-Alanine + Pyruvate | cytosol_0 | 2.6.1.18 | kb|g.206997.CDS.3682 | -
Pantoate beta alanine ligase AMP forming | beta-Alanine + ATP + Pantoate => AMP + PAN + PPi | cytosol_0 | 6.3.2.1 | kb|g.206997.CDS.2807 | -
3-Oxopropanoate:NAD+ oxidoreductase (decarboxylating, | NAD + CoA + 3-Oxopropanoate <=> CO2 + NADH + Acetyl-CoA | cytosol_0 | 1.2.1.18 | kb|g.206997.CDS.1507 | -

Genes: kb|g.206997.CDS.3682, kb|g.206997.CDS.2807, kb|g.206997.CDS.1507